Pathway: Fructose and mannose metabolism - Aureimonas sp. AU20
KEGG pathway aua00051
Organism: Aureimonas sp. AU20 (Prokaryotes > Bacteria > Alphaproteobacteria > Aureimonas)
The steps and any description are KEGG's general ones. This genome's genes are matched to them by orthology.
Class: Metabolism > Carbohydrate metabolism

[GDP-Man biosynthesis, Fru-6P => GDP-Man (module M01000, complete in this genome)]
1) D-Fructose 6-phosphate <=> D-Mannose 6-phosphate. D-Mannose 6-phosphate <=> D-Fructose 6-phosphate (R00772, EC 5.3.1.8). Catalysed by mannose-1-phosphate guanylyltransferase / mannose-6-phosphate isomerase: M673_04845.
2) D-Mannose 6-phosphate <=> D-Mannose 1-phosphate (R01818, EC 5.4.2.8). Catalysed by phosphomannomutase: M673_04850.
3) D-Mannose 1-phosphate => GDP-mannose. GTP + D-Mannose 1-phosphate <=> Diphosphate + GDP-mannose (R00885, EC 2.7.7.13). Catalysed by mannose-1-phosphate guanylyltransferase / mannose-6-phosphate isomerase: M673_04845.

[Further reactions]
* D-Fructose => D-Fructose 6-phosphate. ATP + D-Fructose <=> ADP + D-Fructose 6-phosphate (R00760, EC 2.7.1.4). Catalysed by fructokinase: M673_07460, M673_22150.
* D-Fructose 1,6-bisphosphate => D-Fructose 6-phosphate. D-Fructose 1,6-bisphosphate + H2O <=> D-Fructose 6-phosphate + Orthophosphate (R00762, EC 3.1.3.11). Catalysed by fructose-1,6-bisphosphatase I: M673_17265; fructose-1,6-bisphosphatase II / sedoheptulose-1,7-bisphosphatase: M673_10640.
* D-Fructose 1,6-bisphosphate <=> D-Glyceraldehyde 3-phosphate. D-Fructose 1,6-bisphosphate <=> Glycerone phosphate + D-Glyceraldehyde 3-phosphate (R01068, EC 4.1.2.13). Catalysed by fructose-bisphosphate aldolase, class II: M673_19625; fructose-bisphosphate aldolase, class I: M673_07445.
* D-Glyceraldehyde 3-phosphate <=> Glycerone phosphate (R01015, EC 5.3.1.1). Catalysed by triosephosphate isomerase (TIM): M673_11225.
* D-Fructose 1-phosphate <=> Glycerone phosphate + D-Glyceraldehyde (R02568, EC 4.1.2.13). Catalysed by fructose-bisphosphate aldolase, class II: M673_19625; fructose-bisphosphate aldolase, class I: M673_07445.
* D-Mannose => D-Mannose 6-phosphate. Protein N(pi)-phospho-L-histidine + D-Mannose <=> Protein histidine + D-Mannose 6-phosphate (R02630, EC 2.7.1.191). Catalysed by mannose PTS system EIIA component: M673_00085.
* L-Rhamnose <=> L-Rhamnulose (R02437, EC 5.3.1.14). Catalysed by L-rhamnose isomerase / sugar isomerase: M673_09230.
* 2,4-Diketo-3-deoxy-L-fuconate => (S)-Lactate. 2,4-Diketo-3-deoxy-L-fuconate + H2O <=> (S)-Lactate + Pyruvate (R10691, EC 3.7.1.26). Catalysed by 2,4-didehydro-3-deoxy-L-rhamnonate hydrolase: M673_16275.
* D-Sorbitol <=> D-Fructose. D-Sorbitol + NAD+ <=> D-Fructose + NADH + H+ (R00875, EC 1.1.1.14, 1.1.1.-). Catalysed by L-iditol 2-dehydrogenase: M673_06810; galactitol 2-dehydrogenase / sorbitol dehydrogenase: M673_21990.
* alpha-D-Glucose <=> D-Fructose (R00878, EC 5.3.1.5). Catalysed by xylose isomerase: M673_17345, M673_20785.
* D-Sorbitol => Sorbitol 6-phosphate. Protein N(pi)-phospho-L-histidine + D-Sorbitol <=> Protein histidine + Sorbitol 6-phosphate (R05820, EC 2.7.1.198). Catalysed by glucitol/sorbitol PTS system EIIA component: M673_06865; glucitol/sorbitol PTS system EIIB component: srlE (M673_06870); glucitol/sorbitol PTS system EIIC component: M673_06875.
* L-Fuculose 1-phosphate => (S)-Lactaldehyde + Glycerone phosphate. L-Fuculose 1-phosphate <=> Glycerone phosphate + (S)-Lactaldehyde (R02262, EC 4.1.2.17). Catalysed by L-fuculose-phosphate aldolase: M673_21350.
* L-Fucose => L-Fucono-1,5-lactone. L-Fucose + NAD+ <=> L-Fucono-1,5-lactone + NADH + H+ (R08926, EC 1.1.1.122). Catalysed by D-threo-aldose 1-dehydrogenase: M673_16300.
* L-Fuconate => 2-Dehydro-3-deoxy-L-fuconate. L-Fuconate <=> 2-Dehydro-3-deoxy-L-fuconate + H2O (R03688, EC 4.2.1.68). Catalysed by L-fuconate dehydratase: M673_16260.
* 2-Dehydro-3-deoxy-L-fuconate => 2,4-Diketo-3-deoxy-L-fuconate. 2-Dehydro-3-deoxy-L-fuconate + NAD+ <=> 2,4-Diketo-3-deoxy-L-fuconate + NADH + H+ (R10690, EC 1.1.1.434). Catalysed by 2-dehydro-3-deoxy-L-fuconate 4-dehydrogenase: M673_16270.
* alpha-L-Fucopyranose <=> beta-L-Fucopyranose (R10764, EC 5.1.3.29). Catalysed by L-fucose mutarotase: M673_16255.
* Mannitol <=> D-Fructose. Mannitol + NAD+ <=> D-Fructose + NADH + H+ (R00868, EC 1.1.1.67). Catalysed by mannitol 2-dehydrogenase: M673_17000.

[Modules complete in this genome]
* GDP-Man biosynthesis, Fru-6P => GDP-Man (M01000)
